A KEGG organism pathway
Organism: Nitrosomonas sp. AL212 (Prokaryotes > Bacteria > Betaproteobacteria > Nitrosomonas) (part 6 of 6)
The steps and any description are KEGG's general ones. This genome's genes are matched to them by orthology.

Further reactions:
  O-Succinyl-L-homoserine <=> L-Homocysteine. O-Succinyl-L-homoserine + Hydrogen sulfide <=> L-Homocysteine + Succinate (R01288, EC 2.5.1.-). Catalysed by O-succinylhomoserine sulfhydrylase: NAL212_0985.
  Indole-3-acetaldehyde <=> Indole-3-acetate. Indole-3-acetaldehyde + NAD+ + H2O <=> Indole-3-acetate + NADH + H+ (R02678, EC 1.2.1.3). Catalysed by aldehyde dehydrogenase (NAD+): NAL212_2697.
  3-Hydroxyanthranilate <=> Cinnavalininate. 2 3-Hydroxyanthranilate + 4 Oxygen <=> Cinnavalininate + 2 Superoxide + 2 Hydrogen peroxide + 2 H+ (R02670, EC 1.11.1.6). Catalysed by catalase: NAL212_2700.
  Nicotinate D-ribonucleotide <=> Nicotinate D-ribonucleoside. Nicotinate D-ribonucleotide + H2O <=> Nicotinate D-ribonucleoside + Orthophosphate (R03346, EC 3.1.3.5). Catalysed by 5'/3'-nucleotidase: NAL212_2125.
  NAD+ <=> NADP+. ATP + NAD+ <=> ADP + NADP+ (R00104, EC 2.7.1.23). Catalysed by NAD+ kinase: NAL212_1817.
  NAD+ <=> NADP+. NADPH + NAD+ + H+ <=> NADP+ + NADH + H+ (R13176, EC 7.1.1.1). Catalysed by proton-translocating NAD(P)+ transhydrogenase subunit alpha: NAL212_0649, NAL212_0650; proton-translocating NAD(P)+ transhydrogenase subunit beta: NAL212_0651.
  dGDP <=> dGTP. dGTP + Pyruvate <=> dGDP + Phosphoenolpyruvate (R01858, EC 2.7.1.40). Catalysed by pyruvate kinase: NAL212_0185.
  dGDP <=> dGMP. ATP + dGMP <=> ADP + dGDP (R02090, EC 2.7.4.8). Catalysed by guanylate kinase: NAL212_1350.
  dCDP <=> dCMP. ATP + dCMP <=> ADP + dCDP (R01665, EC 2.7.4.25). Catalysed by CMP/dCMP kinase: NAL212_2997.
  L-Alanine <=> Pyruvate. L-Alanine + NAD+ + H2O <=> Pyruvate + Ammonia + NADH + H+ (R00396, EC 1.4.1.1). Catalysed by alanine dehydrogenase: NAL212_1522.
  L-Alanine <=> D-Alanine (R00401, EC 5.1.1.1). Catalysed by alanine racemase: NAL212_0766.
  D-Arginine <=> 5-Guanidino-2-oxopentanoate. D-Arginine + 2-Oxo acid <=> 5-Guanidino-2-oxopentanoate + D-Amino acid (R02924, EC 2.6.1.21). Catalysed by D-alanine transaminase: NAL212_2326.
  Indole <=> L-Tryptophan. L-Serine + Indole <=> L-Tryptophan + H2O (R00674, EC 4.2.1.20). Catalysed by tryptophan synthase alpha chain: NAL212_0979; tryptophan synthase beta chain: NAL212_0978.
  O-Phospho-L-serine <=> L-Cysteine. O-Phospho-L-serine + Hydrogen sulfide <=> L-Cysteine + Orthophosphate (R07274, EC 2.5.1.47). Catalysed by cysteine synthase: NAL212_0632.
  dTTP <=> dTMP. dTTP + H2O <=> dTMP + Diphosphate (R11323, EC 3.6.1.-). Catalysed by nucleoside triphosphate pyrophosphatase: NAL212_1585.
  Thymidine <=> dTMP. dTMP + H2O <=> Thymidine + Orthophosphate (R01569, EC 3.1.3.5). Catalysed by 5'/3'-nucleotidase: NAL212_2125.
  7,8-Diaminononanoate <=> 8-Amino-7-(carboxyamino)nonanoate. 7,8-Diaminononanoate + CO2 <=> 8-Amino-7-(carboxyamino)nonanoate (R12933, EC 6.3.3.3). Catalysed by dethiobiotin synthetase: NAL212_1178.
  3-Hydroxypimeloyl-CoA <=> 3-Oxopimeloyl-CoA. 3-Hydroxypimeloyl-CoA + NAD+ <=> 3-Oxopimeloyl-CoA + NADH + H+ (R05305, EC 1.1.1.35). Catalysed by 3-hydroxyacyl-CoA dehydrogenase: NAL212_1991.
  3-Oxopimeloyl-CoA <=> Glutaryl-CoA. 3-Oxopimeloyl-CoA + CoA <=> Glutaryl-CoA + Acetyl-CoA (R05586, EC 2.3.1.16). Catalysed by acetyl-CoA acyltransferase: NAL212_1990.
  Biotin <=> Biotinyl-5'-AMP. ATP + Biotin <=> Diphosphate + Biotinyl-5'-AMP (R01074, EC 6.3.4.15). Catalysed by BirA family transcriptional regulator, biotin operon repressor / biotin---[acetyl-CoA-carboxylase] ligase: NAL212_1162.
  Biotinyl-5'-AMP <=> Holo-[carboxylase]. Biotinyl-5'-AMP + Apo-[carboxylase] <=> AMP + Holo-[carboxylase] (R05145, EC 6.3.4.15). Catalysed by BirA family transcriptional regulator, biotin operon repressor / biotin---[acetyl-CoA-carboxylase] ligase: NAL212_1162.
  Urea <=> Urea-1-carboxylate. ATP + Urea + HCO3- <=> ADP + Orthophosphate + Urea-1-carboxylate (R00774, EC 6.3.4.6). Catalysed by urea/guanidine carboxylase: NAL212_0208.
  Urea-1-carboxylate <=> CO2. Urea-1-carboxylate + H2O <=> 2 CO2 + 2 Ammonia (R00005, EC 3.5.1.54). Catalysed by allophanate hydrolase: NAL212_0207.
  Urea <=> HCO3-. Urea + 2 H2O <=> HCO3- + 2 Ammonia (R13420, EC 3.5.1.5). Catalysed by urease subunit alpha: NAL212_1718; urease subunit beta: NAL212_1719; urease subunit gamma: NAL212_1720.
  HCO3- <=> CO2. HCO3- + H+ <=> CO2 + H2O (R10092, EC 4.2.1.1). Catalysed by carbonic anhydrase: NAL212_0011, NAL212_0146, NAL212_1182; carbonic anhydrase: NAL212_1475.
  Maltose <=> D-Glucose. Amylose + n D-Glucose <=> n Maltose (R05196, EC 2.4.1.25). Catalysed by 4-alpha-glucanotransferase: NAL212_2767.
  S-Adenosyl-L-homocysteine <=> S-Inosyl-L-homocysteine. S-Adenosyl-L-homocysteine + H2O <=> S-Inosyl-L-homocysteine + Ammonia (R00193, EC 3.5.4.28). Catalysed by 5-methylthioadenosine/S-adenosylhomocysteine deaminase: NAL212_1437.
  7,8-Dihydrobiopterin <=> Biopterin. 7,8-Dihydrobiopterin + NADP+ <=> Biopterin + NADPH + H+ (R12644, EC 1.5.1.33). Catalysed by pteridine reductase: NAL212_0819.
  Tetrahydrobiopterin <=> Biopterin. Tetrahydrobiopterin + 2 NADP+ <=> Biopterin + 2 NADPH + 2 H+ (R01812, EC 1.5.1.33). Catalysed by pteridine reductase: NAL212_0819.
  4a-Hydroxytetrahydrobiopterin <=> Dihydrobiopterin. 4a-Hydroxytetrahydrobiopterin <=> Dihydrobiopterin + H2O (R04734, EC 4.2.1.96). Catalysed by 4a-hydroxytetrahydrobiopterin dehydratase: NAL212_3012.
  Tetrahydrobiopterin <=> 7,8-Dihydrobiopterin. Tetrahydrobiopterin + NADP+ <=> 7,8-Dihydrobiopterin + NADPH + H+ (R11765, EC 1.5.1.3, 1.5.1.33). Catalysed by dihydrofolate reductase: NAL212_1079; pteridine reductase: NAL212_0819.
  O-Acetyl-L-serine <=> S-Sulfo-L-cysteine. O-Acetyl-L-serine + Thiosulfate <=> S-Sulfo-L-cysteine + Acetate (R03132, EC 2.5.1.144). Catalysed by S-sulfo-L-cysteine synthase (O-acetyl-L-serine-dependent): NAL212_0624.
  Reduced FMN <=> Prenylated FMNH2. Dimethylallyl phosphate + Reduced FMN <=> Prenylated FMNH2 + Orthophosphate (R11225, EC 2.5.1.129). Catalysed by flavin prenyltransferase: NAL212_2110.
  S-(Hydroxymethyl)glutathione <=> S-Formylglutathione. S-(Hydroxymethyl)glutathione + NAD+ <=> S-Formylglutathione + NADH + H+ (R06983, EC 1.1.1.284). Catalysed by S-(hydroxymethyl)glutathione dehydrogenase / alcohol dehydrogenase: NAL212_0568.
  S-Formylglutathione <=> Formate. S-Formylglutathione + H2O <=> Formate + Glutathione (R00527, EC 3.1.2.12). Catalysed by S-formylglutathione hydrolase: NAL212_0567.
  Propanoate <=> Propanoyl-CoA. ATP + Propanoate + CoA <=> AMP + Diphosphate + Propanoyl-CoA (R00925, EC 6.2.1.1). Catalysed by acetyl-CoA synthetase: NAL212_0882.
  D-Tagatose 6-phosphate <=> D-Tagatose 1,6-bisphosphate. D-Tagatose 6-phosphate + ATP <=> D-Tagatose 1,6-bisphosphate + ADP (R03236, EC 2.7.1.11). Catalysed by ATP-dependent phosphofructokinase / diphosphate-dependent phosphofructokinase: NAL212_2937.
  myo-Inositol 4-phosphate <=> myo-Inositol. myo-Inositol 4-phosphate + H2O <=> myo-Inositol + Orthophosphate (R01186, EC 3.1.3.25). Catalysed by myo-inositol-1(or 4)-monophosphatase: NAL212_0282, NAL212_2616.
  4-Aminobutyraldehyde <=> 4-Aminobutanoate. 4-Aminobutyraldehyde + NADP+ + H2O <=> 4-Aminobutanoate + NADPH + H+ (R01986, EC 1.2.1.3). Catalysed by aldehyde dehydrogenase (NAD+): NAL212_2697.
  4-Aminobutyraldehyde <=> 4-Aminobutanoate. 4-Aminobutyraldehyde + NAD+ + H2O <=> 4-Aminobutanoate + NADH + H+ (R02549, EC 1.2.1.3). Catalysed by aldehyde dehydrogenase (NAD+): NAL212_2697.
  3,4-Dihydroxymandelaldehyde <=> 3,4-Dihydroxyphenylethyleneglycol. 3,4-Dihydroxyphenylethyleneglycol + NAD+ <=> 3,4-Dihydroxymandelaldehyde + NADH + H+ (R04880, EC 1.1.1.1). Catalysed by S-(hydroxymethyl)glutathione dehydrogenase / alcohol dehydrogenase: NAL212_0568.
  sn-Glycerol 3-phosphate <=> Glycerone phosphate. sn-Glycerol 3-phosphate + NAD+ <=> Glycerone phosphate + NADH + H+ (R00842, EC 1.1.1.94). Catalysed by glycerol-3-phosphate dehydrogenase (NAD(P)+): NAL212_2153.
  sn-Glycerol 3-phosphate <=> Glycerone phosphate. sn-Glycerol 3-phosphate + NADP+ <=> Glycerone phosphate + NADPH + H+ (R00844, EC 1.1.1.94). Catalysed by glycerol-3-phosphate dehydrogenase (NAD(P)+): NAL212_2153.
  sn-Glycerol 3-phosphate <=> Glycerol. ATP + Glycerol <=> ADP + sn-Glycerol 3-phosphate (R00847, EC 2.7.1.30). Catalysed by glycerol kinase: NAL212_2629.
  sn-Glycerol 3-phosphate <=> Glycerone phosphate. sn-Glycerol 3-phosphate + FAD <=> Glycerone phosphate + FADH2 (R00848, EC 1.1.5.3). Catalysed by glycerol-3-phosphate dehydrogenase: NAL212_2630; glycerol-3-phosphate dehydrogenase subunit C: NAL212_0968.
  sn-Glycerol 3-phosphate <=> 1-Acyl-sn-glycerol 3-phosphate. Acyl phosphate + sn-Glycerol 3-phosphate <=> 1-Acyl-sn-glycerol 3-phosphate + Orthophosphate (R12241, EC 2.3.1.275). Catalysed by acyl phosphate:glycerol-3-phosphate acyltransferase: NAL212_0417.
  CDP-diacylglycerol <=> Phosphatidylglycerophosphate. CDP-diacylglycerol + sn-Glycerol 3-phosphate <=> CMP + Phosphatidylglycerophosphate (R01801, EC 2.7.8.5). Catalysed by CDP-diacylglycerol---glycerol-3-phosphate 3-phosphatidyltransferase: NAL212_2508.
  Phosphatidylglycerophosphate <=> Phosphatidylglycerol. Phosphatidylglycerophosphate + H2O <=> Phosphatidylglycerol + Orthophosphate (R02029, EC 3.1.3.27). Catalysed by phosphatidylglycerophosphatase A: NAL212_0467.
  CDP-diacylglycerol + Phosphatidylglycerol <=> Cardiolipin. Phosphatidylglycerol + CDP-diacylglycerol <=> Cardiolipin + CMP (R02030, EC 2.7.8.41). Catalysed by cardiolipin synthase (CMP-forming): NAL212_2512.
  Cardiolipin <=> Phosphatidylglycerol. 2 Phosphatidylglycerol <=> Cardiolipin + Glycerol (R07390, EC 2.7.8.-). Catalysed by cardiolipin synthase A/B: NAL212_1898, NAL212_2119.
  D-Glucose 6-phosphate <=> D-Glucose. ATP + D-Glucose <=> ADP + D-Glucose 6-phosphate (R00299, EC 2.7.1.2). Catalysed by glucokinase: NAL212_1341.
  D-Glucose 6-phosphate <=> D-Fructose 6-phosphate (R00771, EC 5.3.1.9). Catalysed by glucose-6-phosphate isomerase: NAL212_2766.
  D-Ornithine <=> 5-Amino-2-oxopentanoic acid. D-Ornithine + 2-Oxo acid <=> 5-Amino-2-oxopentanoic acid + D-Amino acid (R02459, EC 2.6.1.21). Catalysed by D-alanine transaminase: NAL212_2326.
  Glutathione <=> Cys-Gly. Glutathione + H2O <=> Cys-Gly + L-Glutamate (R00494, EC 3.4.19.13). Catalysed by gamma-glutamyltranspeptidase / glutathione hydrolase: NAL212_1392.
  Cys-Gly <=> Glycine + L-Cysteine. Cys-Gly + H2O <=> L-Cysteine + Glycine (R00899, EC 3.4.11.1, 3.4.11.2). Catalysed by leucyl aminopeptidase: NAL212_1077, NAL212_2232; aminopeptidase N: NAL212_0946.
  Glutathione <=> (5-L-Glutamyl)-L-amino acid. Glutathione + L-Amino acid <=> Cys-Gly + (5-L-Glutamyl)-L-amino acid (R01262, EC 2.3.2.2). Catalysed by gamma-glutamyltranspeptidase / glutathione hydrolase: NAL212_1392.
  Glutathione <=> R-S-Glutathione. RX + Glutathione <=> Halide + R-S-Glutathione (R03522, EC 2.5.1.18). Catalysed by glutathione S-transferase: NAL212_2568, NAL212_2649.
  R-S-Glutathione <=> R-S-Cysteinylglycine. R-S-Glutathione + H2O <=> R-S-Cysteinylglycine + L-Glutamate (R03916, EC 2.3.2.2). Catalysed by gamma-glutamyltranspeptidase / glutathione hydrolase: NAL212_1392.
  R-S-Cysteinylglycine <=> S-Substituted L-cysteine. R-S-Cysteinylglycine + H2O <=> S-Substituted L-cysteine + Glycine (R04951, EC 3.4.11.1, 3.4.11.2). Catalysed by leucyl aminopeptidase: NAL212_1077, NAL212_2232; aminopeptidase N: NAL212_0946.
  Glutathione disulfide <=> Glutathione. Hydrogen peroxide + 2 Glutathione <=> Glutathione disulfide + 2 H2O (R00274, EC 1.11.1.9). Catalysed by glutathione peroxidase: NAL212_1923.
  L-Fuculose 1-phosphate <=> Glycerone phosphate. L-Fuculose 1-phosphate <=> Glycerone phosphate + (S)-Lactaldehyde (R02262, EC 4.1.2.17). Catalysed by L-fuculose-phosphate aldolase: NAL212_0867.
  Peptide <=> L-Proline. Peptide + H2O <=> L-Proline + Peptide (R00135, EC 3.4.11.5). Catalysed by proline iminopeptidase: NAL212_2198.
  L-Asparagine <=> L-Aspartate. L-Asparagine + H2O <=> L-Aspartate + Ammonia (R00485, EC 3.5.1.1). Catalysed by L-asparaginase / beta-aspartyl-peptidase: NAL212_2859.
  ITP <=> IMP. ITP + H2O <=> IMP + Diphosphate (R00720, EC 3.6.1.66). Catalysed by XTP/dITP diphosphohydrolase: NAL212_0560.
  ITP <=> IDP. ATP + IDP <=> ADP + ITP (R00722, EC 2.7.4.6). Catalysed by nucleoside-diphosphate kinase: NAL212_1223.
  Ethanol <=> Acetaldehyde. Ethanol + NADP+ <=> Acetaldehyde + NADPH + H+ (R00746, EC 1.1.1.2). Catalysed by alcohol/geraniol dehydrogenase (NADP+): NAL212_1252.
  Ethanol <=> Acetaldehyde. Ethanol + NAD+ <=> Acetaldehyde + NADH + H+ (R00754, EC 1.1.1.1). Catalysed by S-(hydroxymethyl)glutathione dehydrogenase / alcohol dehydrogenase: NAL212_0568.
  Sucrose 6'-phosphate <=> UDP-glucose. UDP-glucose + D-Fructose 6-phosphate <=> UDP + Sucrose 6'-phosphate (R00766, EC 2.4.1.14). Catalysed by sucrose-phosphate synthase: NAL212_0460.
  Dolichyl phosphate D-mannose <=> GDP-mannose + Dolichyl phosphate. GDP-mannose + Dolichyl phosphate <=> GDP + Dolichyl phosphate D-mannose (R01009, EC 2.4.1.83). Catalysed by dolichol-phosphate mannosyltransferase: NAL212_0674.
  O-Acetyl-L-homoserine <=> L-Homocysteine. O-Acetyl-L-homoserine + Hydrogen sulfide <=> L-Homocysteine + Acetate (R01287, EC 2.5.1.49). Catalysed by O-acetylhomoserine (thiol)-lyase: NAL212_1107.
  Acyl-[acyl-carrier protein] <=> trans-2,3-Dehydroacyl-[acyl-carrier protein]. Acyl-[acyl-carrier protein] + NADP+ <=> trans-2,3-Dehydroacyl-[acyl-carrier protein] + NADPH + H+ (R01404, EC 1.3.1.10). Catalysed by enoyl-[acyl-carrier protein] reductase I: NAL212_2150.
  Cob(I)alamin <=> Cobamide coenzyme. ATP + Cob(I)alamin <=> Triphosphate + Cobamide coenzyme (R01492, EC 2.5.1.17). Catalysed by cob(I)alamin adenosyltransferase: NAL212_1567.
  Deoxycytidine <=> dCMP. dCMP + H2O <=> Deoxycytidine + Orthophosphate (R01664, EC 3.1.3.5). Catalysed by 5'/3'-nucleotidase: NAL212_2125.
  (R)-S-Lactoylglutathione <=> (R)-Lactate. (R)-S-Lactoylglutathione + H2O <=> Glutathione + (R)-Lactate (R01736, EC 3.1.2.6). Catalysed by hydroxyacylglutathione hydrolase: NAL212_2801.
  O-Acetyl-L-homoserine <=> L-Homoserine. Acetyl-CoA + L-Homoserine <=> CoA + O-Acetyl-L-homoserine (R01776, EC 2.3.1.31). Catalysed by homoserine O-acetyltransferase/O-succinyltransferase: NAL212_0725.
  O-Acetyl-L-homoserine <=> L-Homocysteine. O-Acetyl-L-homoserine + Thiosulfate + Thioredoxin + H+ <=> L-Homocysteine + Sulfite + Thioredoxin disulfide + Acetate (R02026). Catalysed by O-acetylhomoserine (thiol)-lyase: NAL212_1107.
  Imidazole-4-acetaldehyde <=> Imidazole-4-acetate. Imidazole-4-acetaldehyde + NAD+ + H2O <=> Imidazole-4-acetate + NADH + H+ (R04065, EC 1.2.1.3). Catalysed by aldehyde dehydrogenase (NAD+): NAL212_2697.
  Nicotinamide-beta-riboside <=> Nicotinamide D-ribonucleotide. Nicotinamide D-ribonucleotide + H2O <=> Nicotinamide-beta-riboside + Orthophosphate (R02323, EC 3.1.3.5). Catalysed by 5'/3'-nucleotidase: NAL212_2125.
  Nicotinamide D-ribonucleotide <=> NAD+. ATP + Nicotinamide D-ribonucleotide <=> Diphosphate + NAD+ (R00137, EC 2.7.7.18). Catalysed by nicotinate-nucleotide adenylyltransferase: NAL212_1582.
  Nicotinamide D-ribonucleotide <=> Nicotinate D-ribonucleotide. Nicotinamide D-ribonucleotide + H2O <=> Nicotinate D-ribonucleotide + Ammonia (R02322, EC 3.5.1.42). Catalysed by nicotinamide-nucleotide amidase: NAL212_0427.
  Deoxyuridine <=> dUMP. dUMP + H2O <=> Deoxyuridine + Orthophosphate (R02102, EC 3.1.3.5). Catalysed by 5'/3'-nucleotidase: NAL212_2125.
  (R)-S-Lactoylglutathione <=> Methylglyoxal. (R)-S-Lactoylglutathione <=> Glutathione + Methylglyoxal (R02530, EC 4.4.1.5). Catalysed by lactoylglutathione lyase: NAL212_0551.
  beta-D-Fructose 6-phosphate <=> alpha-D-Glucose 6-phosphate. alpha-D-Glucose 6-phosphate <=> beta-D-Fructose 6-phosphate (R02740, EC 5.3.1.9). Catalysed by glucose-6-phosphate isomerase: NAL212_2766.
  3-Oxoacyl-[acyl-carrier protein] <=> (3R)-3-Hydroxyacyl-[acyl-carrier protein]. (3R)-3-Hydroxyacyl-[acyl-carrier protein] + NADP+ <=> 3-Oxoacyl-[acyl-carrier protein] + NADPH + H+ (R02767, EC 1.1.1.100). Catalysed by 3-oxoacyl-[acyl-carrier protein] reductase: NAL212_0670, NAL212_1521.
  (3R)-3-Hydroxyacyl-[acyl-carrier protein] <=> trans-2,3-Dehydroacyl-[acyl-carrier protein]. (3R)-3-Hydroxyacyl-[acyl-carrier protein] <=> trans-2,3-Dehydroacyl-[acyl-carrier protein] + H2O (R10208, EC 4.2.1.59). Catalysed by 3-hydroxyacyl-[acyl-carrier-protein] dehydratase: NAL212_3134.
  UDP-N-acetylmuramoyl-L-alanine <=> UDP-N-acetylmuramoyl-L-alanyl-D-glutamate. ATP + UDP-N-acetylmuramoyl-L-alanine + D-Glutamate <=> ADP + Orthophosphate + UDP-N-acetylmuramoyl-L-alanyl-D-glutamate (R02783, EC 6.3.2.9). Catalysed by UDP-N-acetylmuramoylalanine--D-glutamate ligase: NAL212_0236.
  UDP-N-acetylmuramoyl-L-alanyl-gamma-D-glutamyl-L-lysine <=> UDPMurNAc(oyl-L-Ala-D-gamma-Glu-L-Lys-D-Ala-D-Ala). ATP + UDP-N-acetylmuramoyl-L-alanyl-gamma-D-glutamyl-L-lysine + D-Alanyl-D-alanine <=> ADP + Orthophosphate + UDPMurNAc(oyl-L-Ala-D-gamma-Glu-L-Lys-D-Ala-D-Ala) (R04573, EC 6.3.2.10). Catalysed by UDP-N-acetylmuramoyl-tripeptide--D-alanyl-D-alanine ligase: NAL212_0234.
  UDPMurNAc(oyl-L-Ala-D-gamma-Glu-L-Lys-D-Ala-D-Ala) <=> MurAc(oyl-L-Ala-D-gamma-Glu-L-Lys-D-Ala-D-Ala)-diphospho-undecaprenol. UDPMurNAc(oyl-L-Ala-D-gamma-Glu-L-Lys-D-Ala-D-Ala) + di-trans,poly-cis-Undecaprenyl phosphate <=> UMP + MurAc(oyl-L-Ala-D-gamma-Glu-L-Lys-D-Ala-D-Ala)-diphospho-undecaprenol (R05629, EC 2.7.8.13). Catalysed by phospho-N-acetylmuramoyl-pentapeptide-transferase: NAL212_0235.
  MurAc(oyl-L-Ala-D-gamma-Glu-L-Lys-D-Ala-D-Ala)-diphospho-undecaprenol <=> Undecaprenyl-diphospho-N-acetylmuramoyl-(N-acetylglucosamine)-L-alanyl-gamma-D-glutamyl-L-lysyl-D-alanyl-D-alanine. MurAc(oyl-L-Ala-D-gamma-Glu-L-Lys-D-Ala-D-Ala)-diphospho-undecaprenol + UDP-N-acetyl-alpha-D-glucosamine <=> Undecaprenyl-diphospho-N-acetylmuramoyl-(N-acetylglucosamine)-L-alanyl-gamma-D-glutamyl-L-lysyl-D-alanyl-D-alanine + UDP (R05662, EC 2.4.1.227). Catalysed by UDP-N-acetylglucosamine--N-acetylmuramyl-(pentapeptide) pyrophosphoryl-undecaprenol N-acetylglucosamine transferase: NAL212_0238.
  XTP <=> Xanthosine 5'-phosphate. XTP + H2O <=> Xanthosine 5'-phosphate + Diphosphate (R02720, EC 3.6.1.66). Catalysed by XTP/dITP diphosphohydrolase: NAL212_0560.
  Pantetheine <=> Pantetheine 4'-phosphate. ATP + Pantetheine <=> ADP + Pantetheine 4'-phosphate (R02971, EC 2.7.1.33). Catalysed by type III pantothenate kinase: NAL212_1163.
  UDP-N-acetylmuramoyl-L-alanine <=> UDP-N-acetylmuramate. ATP + UDP-N-acetylmuramate + L-Alanine <=> ADP + Orthophosphate + UDP-N-acetylmuramoyl-L-alanine (R03193, EC 6.3.2.8). Catalysed by UDP-N-acetylmuramate--alanine ligase: NAL212_0239.
  4-Trimethylammoniobutanal <=> 4-Trimethylammoniobutanoate. 4-Trimethylammoniobutanal + NAD+ + H2O <=> 4-Trimethylammoniobutanoate + NADH + H+ (R03283, EC 1.2.1.3). Catalysed by aldehyde dehydrogenase (NAD+): NAL212_2697.
  3-Carboxy-cis,cis-muconate <=> 3,4-Dihydroxybenzoate. 3,4-Dihydroxybenzoate + Oxygen <=> 3-Carboxy-cis,cis-muconate (R01631, EC 1.13.11.3). Catalysed by protocatechuate 3,4-dioxygenase, beta subunit: NAL212_2981.
  3'-AMP <=> Adenosine. 3'-AMP + H2O <=> Adenosine + Orthophosphate (R01562, EC 3.1.3.6). Catalysed by 5'/3'-nucleotidase: NAL212_2125.
  3'-UMP <=> Uridine. 3'-UMP + H2O <=> Uridine + Orthophosphate (R01877, EC 3.1.3.6). Catalysed by 5'/3'-nucleotidase: NAL212_2125.
  Carbamate <=> Carbamoyl phosphate. ATP + Carbamate <=> ADP + Carbamoyl phosphate (R01395, EC 6.3.5.5). Catalysed by carbamoyl-phosphate synthase large subunit: NAL212_2074; carbamoyl-phosphate synthase small subunit: NAL212_2073.
  L-Selenocysteine <=> L-Alanine + Hydrogen selenide. L-Selenocysteine + Reduced acceptor <=> Hydrogen selenide + L-Alanine + Acceptor (R03599, EC 4.4.1.16). Catalysed by cysteine desulfurase / selenocysteine lyase: NAL212_2420.
  Glutaminyl-tRNA <=> L-Glutamine. ATP + L-Glutamine + tRNA(Gln) <=> AMP + Diphosphate + Glutaminyl-tRNA (R03652, EC 6.1.1.18). Catalysed by glutaminyl-tRNA synthetase: NAL212_2802.
  Phylloquinone <=> Phylloquinol. Phylloquinone + NADH + H+ <=> Phylloquinol + NAD+ (R03816, EC 1.6.5.2). Catalysed by NAD(P)H dehydrogenase (quinone): NAL212_2691.
  Glutaminyl-tRNA <=> L-Glutamyl-tRNA(Gln). Glutaminyl-tRNA + L-Glutamate + Orthophosphate + ADP <=> L-Glutamyl-tRNA(Gln) + L-Glutamine + ATP + H2O (R03905, EC 6.3.5.7). Catalysed by aspartyl-tRNA(Asn)/glutamyl-tRNA(Gln) amidotransferase subunit A: NAL212_0274; aspartyl-tRNA(Asn)/glutamyl-tRNA(Gln) amidotransferase subunit B: NAL212_0275; aspartyl-tRNA(Asn)/glutamyl-tRNA(Gln) amidotransferase subunit C: NAL212_0273.
  3'-CMP <=> Cytidine. 3'-CMP + H2O <=> Cytidine + Orthophosphate (R02370, EC 3.1.3.6). Catalysed by 5'/3'-nucleotidase: NAL212_2125.
  4-Hydroxyphenylethanol <=> 4-Hydroxyphenylacetaldehyde. 4-Hydroxyphenylethanol + NAD+ <=> 4-Hydroxyphenylacetaldehyde + NADH + H+ (R04304, EC 1.1.1.90). Catalysed by aryl-alcohol dehydrogenase: NAL212_2696.
  5-Hydroxyindoleacetaldehyde <=> 5-Hydroxyindoleacetate. 5-Hydroxyindoleacetaldehyde + NAD+ + H2O <=> 5-Hydroxyindoleacetate + H+ + NADH (R04903, EC 1.2.1.3). Catalysed by aldehyde dehydrogenase (NAD+): NAL212_2697.
  L-Selenocystathionine <=> Selenohomocysteine. L-Selenocystathionine + H2O <=> Selenohomocysteine + Ammonia + Pyruvate (R04941, EC 4.4.1.13). Catalysed by cysteine-S-conjugate beta-lyase: NAL212_2291.
  Selenohomocysteine <=> L-Selenomethionine. Selenohomocysteine + 5-Methyltetrahydropteroyltri-L-glutamate <=> L-Selenomethionine + Tetrahydropteroyltri-L-glutamate (R09365, EC 2.1.1.13, 2.1.1.14). Catalysed by 5-methyltetrahydrofolate--homocysteine methyltransferase: NAL212_0438; 5-methyltetrahydropteroyltriglutamate--homocysteine methyltransferase: NAL212_1609.
  L-Selenomethionine <=> Selenomethionyl-tRNA(Met). ATP + L-Selenomethionine + tRNA(Met) <=> AMP + Diphosphate + Selenomethionyl-tRNA(Met) (R04773, EC 6.1.1.10). Catalysed by methionyl-tRNA synthetase: NAL212_1084.
  Guanosine 3'-phosphate <=> Guanosine. Guanosine 3'-phosphate + H2O <=> Guanosine + Orthophosphate (R02148, EC 3.1.3.6). Catalysed by 5'/3'-nucleotidase: NAL212_2125.
  trans-3-Chloroacrylic acid <=> trans-3-Chloroallyl aldehyde. trans-3-Chloroallyl aldehyde + H2O <=> trans-3-Chloroacrylic acid + 2 H+ (R05237, EC 1.2.1.3). Catalysed by aldehyde dehydrogenase (NAD+): NAL212_2697.
  trans-3-Chloroallyl aldehyde <=> trans-3-Chloro-2-propene-1-ol. trans-3-Chloro-2-propene-1-ol + NAD+ <=> trans-3-Chloroallyl aldehyde + NADH + H+ (R05233, EC 1.1.1.1). Catalysed by S-(hydroxymethyl)glutathione dehydrogenase / alcohol dehydrogenase: NAL212_0568.
  cis-3-Chloroacrylic acid <=> cis-3-Chloroallyl aldehyde. cis-3-Chloroallyl aldehyde + H2O <=> cis-3-Chloroacrylic acid + 2 H+ (R05238, EC 1.2.1.3). Catalysed by aldehyde dehydrogenase (NAD+): NAL212_2697.
  cis-3-Chloroallyl aldehyde <=> cis-3-Chloro-2-propene-1-ol. cis-3-Chloro-2-propene-1-ol + NAD+ <=> cis-3-Chloroallyl aldehyde + NADH + H+ (R05234, EC 1.1.1.1). Catalysed by S-(hydroxymethyl)glutathione dehydrogenase / alcohol dehydrogenase: NAL212_0568.
  Chloroacetic acid <=> Chloroacetaldehyde. Chloroacetaldehyde + NAD+ + H2O <=> Chloroacetic acid + NADH + H+ (R05286, EC 1.2.1.3). Catalysed by aldehyde dehydrogenase (NAD+): NAL212_2697.
  Maltose 6'-phosphate <=> Maltose. Maltose 6'-phosphate + H2O <=> Maltose + Orthophosphate (R10486, EC 3.1.3.90). Catalysed by maltose 6'-phosphate phosphatase: NAL212_0168.
  (S)-2-Aminobutanoate <=> 2-Oxobutanoate. (S)-2-Aminobutanoate + 2-Oxoglutarate <=> 2-Oxobutanoate + L-Glutamate (R10991, EC 2.6.1.42). Catalysed by branched-chain amino acid aminotransferase: NAL212_0855.
  (S)-2-Aminobutanoate <=> gamma-L-Glutamyl-L-2-aminobutyrate. ATP + L-Glutamate + (S)-2-Aminobutanoate <=> ADP + Orthophosphate + gamma-L-Glutamyl-L-2-aminobutyrate (R10993, EC 6.3.2.2). Catalysed by glutamate---cysteine ligase: NAL212_2393.
  gamma-L-Glutamyl-L-2-aminobutyrate <=> Ophthalmate. ATP + gamma-L-Glutamyl-L-2-aminobutyrate + Glycine <=> ADP + Orthophosphate + Ophthalmate (R10994, EC 6.3.2.3). Catalysed by glutathione synthase: NAL212_2394.
  Acyl-[acyl-carrier protein] <=> Acyl phosphate. Acyl-[acyl-carrier protein] + Orthophosphate <=> Acyl phosphate + Acyl-carrier protein (R12240, EC 2.3.1.274). Catalysed by phosphate acyltransferase: NAL212_0667.
  Acyl-[acyl-carrier protein] + Malonyl-[acyl-carrier protein] <=> 3-Oxoacyl-[acyl-carrier protein] + CO2 + Acyl-carrier protein (R02768, EC 2.3.1.179). Catalysed by 3-oxoacyl-[acyl-carrier-protein] synthase II: NAL212_0672, NAL212_1587.

Other genes on the map:
  NAL212_2481: ubiquinol-cytochrome c reductase, iron-sulfur subunit [K00411; EC 7.1.1.8]
  NAL212_2480: Cytochrome b/b6 domain [K00412]
  NAL212_2479: cytochrome c1 [K00413]
  NAL212_1449: fatty acid desaturase [K00507; EC 1.14.19.1]
  NAL212_2788: hypothetical protein [K02107]
  NAL212_0505: ATP synthase F0, A subunit [K02108]
  NAL212_0507: ATP synthase F0, B subunit [K02109]
  NAL212_0506: ATP synthase F0, C subunit [K02110]
  NAL212_0509: ATP synthase F1, alpha subunit [K02111; EC 7.1.2.2, 7.2.2.1]
  NAL212_0511: ATP synthase F1, beta subunit [K02112; EC 7.1.2.2, 7.2.2.1]
  NAL212_0508: ATP synthase F1, delta subunit [K02113]
  NAL212_0512: ATP synthase F1, epsilon subunit [K02114]
  NAL212_0510: ATP synthase F1, gamma subunit [K02115]
  NAL212_0526: cytochrome c oxidase assembly protein CtaG/Cox11 [K02258]
  NAL212_0524: cytochrome c oxidase, subunit I [K02274; EC 7.1.1.9]
  NAL212_0523: cytochrome c oxidase, subunit II [K02275; EC 7.1.1.9]
  NAL212_0528: Cytochrome-c oxidase [K02276; EC 7.1.1.9]
  NAL212_0742: O-antigen polymerase [K02847; EC 2.4.99.26]
  NAL212_0232: Peptidoglycan glycosyltransferase [K03587; EC 3.4.16.4]
  NAL212_2386: FAD dependent oxidoreductase [K03885; EC 1.6.5.9]
  NAL212_1166: penicillin-binding protein, 1A family [K05366; EC 2.4.99.28, 3.4.16.4]
  NAL212_0269: penicillin-binding protein 2 [K05515; EC 3.4.16.4]
  NAL212_2325: Beta-lactamase [K07258; EC 3.4.16.4]
  NAL212_1320: D-alanyl-D-alanine carboxypeptidase/D-alanyl-D-alanine-endopeptidase [K07259; EC 3.4.16.4, 3.4.21.-]
  NAL212_2331: cytochrome c class I [K08738]

This pathway is Metabolic pathways - Nitrosomonas sp. AL212.
KEGG pathway nit01100

Modules complete in this genome:
  Valine/isoleucine biosynthesis, pyruvate => valine / 2-oxobutanoate => isoleucine (M00019)
  Serine biosynthesis, glycerate-3P => serine (M00020)
  Cysteine biosynthesis, serine => cysteine (M00021)
  Shikimate pathway, phosphoenolpyruvate + erythrose-4P => chorismate (M00022)
  Tryptophan biosynthesis, chorismate => tryptophan (M00023)
  Tetrahydrofolate biosynthesis, GTP => THF (M00126)
  Histidine biosynthesis, PRPP => histidine (M00026)
  Ornithine biosynthesis, glutamate => ornithine (M00028)
  Formaldehyde assimilation, serine pathway (M00346)
  De novo purine biosynthesis, PRPP + glutamine => IMP (M00048)
  Adenine ribonucleotide biosynthesis, IMP => ADP,ATP (M00049)
  Guanine ribonucleotide biosynthesis, IMP => GDP,GTP (M00050)
  Pyrimidine ribonucleotide biosynthesis, UMP => UDP/UTP,CDP/CTP (M00052)
  Deoxyribonucleotide biosynthesis, ADP/GDP/CDP/UDP => dATP/dGTP/dCTP/dUTP (M00053)
  beta-Oxidation, acyl-CoA synthesis (M00086)
  NADH:quinone oxidoreductase, prokaryotes (M00144)
  Succinate dehydrogenase, prokaryotes (M00149)
  Citrate cycle, first carbon oxidation, oxaloacetate => 2-oxoglutarate (M00010)
  Citrate cycle, second carbon oxidation, 2-oxoglutarate => oxaloacetate (M00011)
  Glycolysis, core module involving three-carbon compounds (M00002)
  PRPP biosynthesis, ribose-5P => PRPP (M00005)
  Glycolysis (Embden-Meyerhof pathway), glucose => pyruvate (M00001)
  NAD biosynthesis, aspartate => quinolinate => NAD (M00115)
  Ubiquinone biosynthesis, prokaryotes, chorismate (+ polyprenyl-PP) => ubiquinol (M00117)
  Glutathione biosynthesis, glutamate => glutathione (M00118)
  Citrate cycle (TCA cycle, Krebs cycle) (M00009)
  Proline biosynthesis, glutamate => proline (M00015)
  Lysine biosynthesis, succinyl-DAP pathway, aspartate => lysine (M00016)
  Threonine biosynthesis, aspartate => homoserine => threonine (M00018)
  Coenzyme A biosynthesis, pantothenate => CoA (M00120)
  Heme biosynthesis, plants and bacteria, glutamate => heme (M00121)
  Biotin biosynthesis, pimeloyl-ACP/CoA => biotin (M00123)
  Nitrification, ammonia => nitrite (M00528)
  Cytochrome bc1 complex respiratory unit (M00151)
  Cytochrome c oxidase, prokaryotes (M00155)
  UDP-Glc biosynthesis, Glc => UDP-Glc (M00549)
  Glycine cleavage system (M00621)
  Isoleucine biosynthesis, threonine => 2-oxobutanoate => isoleucine (M00570)
  Pimeloyl-ACP biosynthesis, BioC-BioH pathway, malonyl-ACP => pimeloyl-ACP (M00572)
  F-type ATPase, prokaryotes and chloroplasts (M00157)
  Leucine biosynthesis, 2-oxoisovalerate => 2-oxoisocaproate (M00432)
  Fatty acid biosynthesis, initiation (M00082)
  Fatty acid biosynthesis, elongation (M00083)
  CAM (Crassulacean acid metabolism), dark (M00168)
  Pyruvate oxidation, pyruvate => acetyl-CoA (M00307)
  Phosphatidylethanolamine (PE) biosynthesis, PA => PS => PE (M00093)
  Arginine biosynthesis, ornithine => arginine (M00844)
  Siroheme biosynthesis, glutamyl-tRNA => siroheme (M00846)
  dTDP-L-Rha biosynthesis, Glc-1P => dTDP-L-Rha (M00793)
  Glycogen biosynthesis, glucose-1P => glycogen/starch (M00854)
  Lipoic acid biosynthesis, plants and bacteria, octanoyl-ACP => dihydrolipoyl-E2/H (M00881)
  Pyrimidine deoxyribonucleotide biosynthesis, UDP => dTTP (M00938)
  UDP-GlcNAc biosynthesis, prokaryotes, Fru-6P => UDP-GlcNAc (M00909)
  UDP-MurNAc biosynthesis, Fru-6P => UDP-MurNAc (M00995)
  PreQ1 biosynthesis, GTP => 7-Aminomethyl-7-deazaguanine (M00988)
  UDP-MurNAc biosynthesis, anhMurNAc => UDP-MurNAc (M00996)
  GDP-Man biosynthesis, Fru-6P => GDP-Man (M01000)

Related pathways:
  Glycolysis / Gluconeogenesis; Citrate cycle (TCA cycle); Pentose phosphate pathway; Pentose and glucuronate interconversions; Fructose and mannose metabolism; Galactose metabolism; Ascorbate and aldarate metabolism; Fatty acid biosynthesis; Fatty acid degradation; Ubiquinone and other terpenoid-quinone biosynthesis; Oxidative phosphorylation; Arginine biosynthesis; Purine metabolism; Pyrimidine metabolism; Alanine, aspartate and glutamate metabolism; Glycine, serine and threonine metabolism; Monobactam biosynthesis; Cysteine and methionine metabolism; Valine, leucine and isoleucine degradation; Valine, leucine and isoleucine biosynthesis; Lysine biosynthesis; Lysine degradation; Arginine and proline metabolism; Carbapenem biosynthesis; Histidine metabolism; Tyrosine metabolism; Phenylalanine metabolism; Benzoate degradation; Tryptophan metabolism; Phenylalanine, tyrosine and tryptophan biosynthesis; Novobiocin biosynthesis; beta-Alanine metabolism; Taurine and hypotaurine metabolism; Selenocompound metabolism; Cyanoamino acid metabolism; D-Amino acid metabolism; Glutathione metabolism; Starch and sucrose metabolism; Amino sugar and nucleotide sugar metabolism; Streptomycin biosynthesis; Polyketide sugar unit biosynthesis; Acarbose and validamycin biosynthesis; Lipopolysaccharide biosynthesis; O-Antigen nucleotide sugar biosynthesis; O-Antigen repeat unit biosynthesis; Exopolysaccharide biosynthesis; Peptidoglycan biosynthesis; Teichoic acid biosynthesis; Glycerolipid metabolism; Inositol phosphate metabolism; Glycerophospholipid metabolism; alpha-Linolenic acid metabolism; Pyruvate metabolism; Xylene degradation; Toluene degradation; Chloroalkane and chloroalkene degradation; Naphthalene degradation; Glyoxylate and dicarboxylate metabolism; Propanoate metabolism; Butanoate metabolism; C5-Branched dibasic acid metabolism; One carbon pool by folate; Methane metabolism; Carbon fixation by Calvin cycle; Other carbon fixation pathways; Thiamine metabolism; Riboflavin metabolism; Vitamin B6 metabolism; Nicotinate and nicotinamide metabolism; Pantothenate and CoA biosynthesis; Biotin metabolism; Lipoic acid metabolism; Folate biosynthesis; Atrazine degradation; Porphyrin metabolism; Terpenoid backbone biosynthesis; Carotenoid biosynthesis; Pinene, camphor and geraniol degradation; Sesquiterpenoid and triterpenoid biosynthesis; Nitrogen metabolism; Sulfur metabolism; Biosynthesis of various plant secondary metabolites; Biosynthesis of unsaturated fatty acids
